Phenylpropanoid biosynthesis in Salmonella enterica subsp enterica serovar Anatum str 06 0532
Subsystem of AGORA2 Salmonella enterica subsp enterica serovar Anatum str 06 0532, a genome-scale metabolic model of Salmonella enterica subsp enterica serovar Anatum str 06 0532, version 2.01. It holds 4 reactions and 2 genes.

reaction | equation | compartment | EC | gene rule | PMID
CALDHOR: Coniferyl aldehyde:NADP oxidoreductase | Coniferaldehyde + H2O + NADP+ <=> Ferulate + 2 H+ + NADPH | cytosol | - | WP_000173208.1 or L089_RS0116445 | -
CALDOR: Coniferyl aldehyde:NAD oxidoreductase | Coniferaldehyde + H2O + NAD+ <=> Ferulate + 2 H+ + NADH | cytosol | - | WP_000173208.1 or L089_RS0116445 | -
SALDOR: sinapoyl aldehyde:NADP oxidoreductase | H2O + NADP+ + Sinapaldehyde <=> 2 H+ + NADPH + Sinapate | cytosol | - | WP_000173208.1 or L089_RS0116445 | -
SPLALDOR: sinapoyl aldehyde:NAD oxidoreductase | H2O + NAD+ + Sinapaldehyde <=> 2 H+ + NADH + Sinapate | cytosol | - | L089_RS0116445 or WP_000173208.1 | -